UTP and CTP de novo biosynthesis in an organism or community that the file does not name
Subsystem of GCA_051201525.1 (dienerlab/2026_strain_course), a genome-scale metabolic model of an organism or community that the file does not name. It holds 17 reactions and 2 genes.

1. ATP:2'-deoxy-5-hydroxymethylcytidine-5'-diphosphate phosphotransferase, EC 2.7.4.6
   ATP + 2'-Deoxy-5-hydroxymethylcytidine-5'-diphosphate ⇌ ADP + 2'-Deoxy-5-hydroxymethylcytidine-5'-triphosphate  (cytosol)
   KEGG R00139; MetaNetX MNXR106405

2. ATP:UDP phosphotransferase, EC 2.7.4.6
   ATP + UDP ⇌ ADP + UTP  (cytosol)
   KEGG R00156; MetaNetX MNXR101935

3. UTP:ammonia ligase(ADP-forming), EC 6.3.4.2
   ATP + NH3 + UTP → Phosphate + 2 H+ + ADP + CTP  (cytosol)
   Genes: CP170812_1_2176
   KEGG R00571; MetaNetX MNXR96944

4. ATP:CDP phosphotransferase, EC 2.7.4.6
   ATP + CDP ⇌ ADP + CTP  (cytosol)
   KEGG R00570; MetaNetX MNXR101936

5. UTP:L-glutamine amido-ligase (ADP-forming), EC 6.3.4.2
   H2O + ATP + L-Glutamine + UTP → Phosphate + 2 H+ + ADP + L-Glutamate + CTP  (cytosol)
   Genes: CP170812_1_2176
   KEGG R00573; MetaNetX MNXR96945

6. ATP:UMP phosphotransferase, EC 2.7.4.22, 2.7.4.14
   H+ + ATP + UMP ⇌ ADP + UDP  (cytosol)
   Genes: CP170812_1_1892
   KEGG R00158; MetaNetX MNXR105118

7. ATP:GDP phosphotransferase, EC 2.7.4.6
   ATP + GDP ⇌ ADP + GTP  (cytosol)
   KEGG R00330; MetaNetX MNXR96119

8. ATP:nucleoside-diphosphate phosphotransferase, EC 2.7.4.6
   ATP + NDP ⇌ ADP + NTP  (cytosol)
   KEGG R00331; MetaNetX MNXR106478

9. ATP:CMP phosphotransferase, EC 2.7.4.22, 2.7.4.14
   H+ + ATP + CMP → ADP + CDP  (cytosol)
   Genes: CP170812_1_1892
   KEGG R00512; MetaNetX MNXR97047

10. ATP:IDP phosphotransferase, EC 2.7.4.6
   ATP + IDP ⇌ ADP + ITP  (cytosol)
   KEGG R00722; MetaNetX MNXR101941

11. ATP:dADP phosphotransferase, EC 2.7.4.6
   ATP + dADP ⇌ ADP + dATP  (cytosol)
   KEGG R01137; MetaNetX MNXR101940

12. ATP:dCMP phosphotransferase, EC 2.7.4.22, 2.7.4.14
   H+ + ATP + dCMP ⇌ ADP + dCDP  (cytosol)
   Genes: CP170812_1_1892
   KEGG R01665; MetaNetX MNXR97053

13. ATP:dCDP phosphotransferase, EC 2.7.4.6
   ATP + dCDP ⇌ ADP + dCTP  (cytosol)
   KEGG R02326; MetaNetX MNXR101939

14. ATP:dGDP phosphotransferase, EC 2.7.4.6
   ATP + dGDP ⇌ ADP + dGTP  (cytosol)
   KEGG R01857; MetaNetX MNXR96118

15. ATP:dTDP phosphotransferase, EC 2.7.4.6
   ATP + dTDP ⇌ ADP + TTP  (cytosol)
   KEGG R02093; MetaNetX MNXR101937

16. ATP:dUDP phosphotransferase, EC 2.7.4.6
   ATP + dUDP ⇌ ADP + dUTP  (cytosol)
   KEGG R02331; MetaNetX MNXR101938

17. ATP:dIDP phosphotransferase, EC 2.7.4.6
   ATP + dIDP ⇌ ADP + dITP  (cytosol)
   KEGG R03530; MetaNetX MNXR101934

Genes: CP170812_1_1892, CP170812_1_2176